One subsystem of reconB (resendislab/Modeling_Heterogeneity_Cancer_Metabolism_MICOM), a genome-scale metabolic model of Homo sapiens: 11 reactions and 7 genes.

1. sialidase, lysosomal, EC 3.2.1.18
   H2O + keratan sulfate II (core 2-linked) → N-acetylneuraminate + keratan sulfate II (core 2-linked), degradation product 1  (lysosome)
   Genes: GALNS [HGNC:4122] and GLB1 [HGNC:4298] and NEU1 [HGNC:7758] and CTSA [HGNC:9251]
   Evidence: PMID 11550799, 1755850, 1794986, 1953646, 2111707, 3143362, 39554, 7213753, 7575473, 8985184, 9020182, 9054950

2. galactose-6-sulfate sulfatase, lysosomal, EC 3.1.6.4
   H2O + keratan sulfate II (core 2-linked), degradation product 1 ⇌ H+ + sulfate + keratan sulfate II (core 2-linked), degradation product 2  (lysosome)
   Genes: GALNS [HGNC:4122] and GLB1 [HGNC:4298] and NEU1 [HGNC:7758] and CTSA [HGNC:9251]
   Evidence: PMID 11550799, 1755850, 1794986, 1953646, 2111707, 3143362, 39554, 7213753, 7575473, 8985184, 9020182, 9054950

3. beta-galactosidase, lysosomal, EC 3.2.1.23
   2 H2O + keratan sulfate II (core 2-linked), degradation product 2 → 2 D-galactose + keratan sulfate II (core 2-linked), degradation product 3  (lysosome)
   Genes: (GALNS [HGNC:4122] and GLB1 [HGNC:4298] and NEU1 [HGNC:7758] and CTSA [HGNC:9251]) or (GLB1 [HGNC:4298] and CTSA [HGNC:9251])
   Evidence: PMID 11550799, 1755850, 1794986, 1953646, 2111707, 3143362, 39554, 7213753, 7575473, 8985184, 9020182, 9054950

4. beta-N-acetylhexosaminidase A, lysosomal
   2 H2O + keratan sulfate II (core 2-linked), degradation product 3 → H+ + aldehydo-N-acetyl-D-glucosamine + sulfate + keratan sulfate II (core 2-linked), degradation product 5  (lysosome)
   Genes: (HEXA [HGNC:4878] and HEXB [HGNC:4879]) or HEXA [HGNC:4878]
   Evidence: PMID 10336991, 11707436, 12706724, 8993162
   Note: Note that this reaction is specific to beta-N-acetylhexosaminidase A and cannot be catalyzed by beta-N-acetylhexosaminidase B (or presumably beta-N-acetylhexosaminidase S). This is also a lumped reaction, representing the cleavage of GalNAc4S or GalNAc6S and N-acetylgalactosamine 4-sulfatase or 6-sulfatase. NCD

5. beta-galactosidase, lysosomal, EC 3.2.1.23
   H2O + keratan sulfate II (core 2-linked), degradation product 5 → D-galactose + keratan sulfate II (core 2-linked), degradation product 6  (lysosome)
   Genes: (GALNS [HGNC:4122] and GLB1 [HGNC:4298] and NEU1 [HGNC:7758] and CTSA [HGNC:9251]) or (GLB1 [HGNC:4298] and CTSA [HGNC:9251])
   Evidence: PMID 11550799, 1755850, 1794986, 1953646, 2111707, 3143362, 39554, 7213753, 7575473, 8985184, 9020182, 9054950

6. beta-N-acetylhexosaminidase A, lysosomal
   2 H2O + keratan sulfate II (core 2-linked), degradation product 6 → H+ + aldehydo-N-acetyl-D-glucosamine + sulfate + keratan sulfate II (core 2-linked), degradation product 8  (lysosome)
   Genes: (HEXA [HGNC:4878] and HEXB [HGNC:4879]) or HEXA [HGNC:4878]
   Evidence: PMID 10336991, 11707436, 12706724, 8993162
   Note: Note that this reaction is specific to beta-N-acetylhexosaminidase A and cannot be catalyzed by beta-N-acetylhexosaminidase B (or presumably beta-N-acetylhexosaminidase S). This is also a lumped reaction, representing the cleavage of GalNAc4S or GalNAc6S and N-acetylgalactosamine 4-sulfatase or 6-sulfatase. NCD

7. beta-galactosidase, lysosomal, EC 3.2.1.23
   H2O + keratan sulfate II (core 2-linked), degradation product 8 → D-galactose + keratan sulfate II (core 2-linked), degradation product 9  (lysosome)
   Genes: (GALNS [HGNC:4122] and GLB1 [HGNC:4298] and NEU1 [HGNC:7758] and CTSA [HGNC:9251]) or (GLB1 [HGNC:4298] and CTSA [HGNC:9251])
   Evidence: PMID 11550799, 1755850, 1794986, 1953646, 2111707, 3143362, 39554, 7213753, 7575473, 8985184, 9020182, 9054950

8. beta-N-acetylhexosaminidase, lysosomal, EC 3.2.1.52
   H2O + keratan sulfate II (core 2-linked), degradation product 9 → aldehydo-N-acetyl-D-glucosamine + F1alpha  (lysosome)
   Genes: (HEXA [HGNC:4878] and HEXB [HGNC:4879]) or HEXA [HGNC:4878] or HEXB [HGNC:4879]
   Evidence: PMID 10336991, 11707436, 12706724, 8993162

9. beta-galactosidase, lysosomal, EC 3.2.1.18
   H2O + F1alpha → D-galactose + Core 6  (lysosome)
   Genes: (GALNS [HGNC:4122] and GLB1 [HGNC:4298] and NEU1 [HGNC:7758] and CTSA [HGNC:9251]) or (GLB1 [HGNC:4298] and CTSA [HGNC:9251])
   Evidence: PMID 11550799, 1755850, 1794986, 1953646, 2111707, 3143362, 39554, 7213753, 7575473, 8985184, 9020182, 9054950

10. N-acetylglucosaminidase, lysosomal
   H2O + Core 6 → aldehydo-N-acetyl-D-glucosamine + Tn antigen  (lysosome)
   Note: EC 3.2.1.- This reaction is my best guess at how the GlcNAc-beta-1,6-GalNAc linkage is cleaved. NCD

11. N-acetylgalactosaminidase, alpha-, EC 3.2.1.49
   H+ + 0.2 Tn antigen + UDP(3-) → protein-linked serine or threonine residue (O-glycosylation site) + UDP-N-acetyl-D-galactosamine(2-)  (lysosome)
   Genes: NAGA [HGNC:7631]
   Evidence: PMID 2174888, 2551294
   Note: Alpha-galactosidase B NJ

Subsystem: Keratan sulfate degradation